Exchange and demand reactions in an organism or community that the file does not name (part 4 of 7)
Subsystem of modelKMX_Amylase (edkerk/pcSecYeastSpecies), a genome-scale metabolic model of an organism or community that the file does not name. It holds 10906 reactions.

Boundary reactions, cytoplasm, leaves the system: r 1378 5 complex; r 1378 6 complex; r 1378 7 complex; r 1378 8 complex; r 1378 9 complex; r 1379 1 complex; r 1379 10 complex; r 1379 11 complex; r 1379 12 complex; r 1379 13 complex; r 1379 14 complex; r 1379 15 complex; r 1379 16 complex; r 1379 17 complex; r 1379 18 complex; r 1379 19 complex; r 1379 2 complex; r 1379 20 complex; r 1379 21 complex; r 1379 22 complex; r 1379 23 complex; r 1379 24 complex; r 1379 25 complex; r 1379 26 complex; r 1379 27 complex; r 1379 28 complex; r 1379 29 complex; r 1379 3 complex; r 1379 30 complex; r 1379 31 complex; r 1379 4 complex; r 1379 5 complex; r 1379 6 complex; r 1379 7 complex; r 1379 8 complex; r 1379 9 complex; r 1380 10 fwd complex; r 1380 10 rvs complex; r 1380 11 fwd complex; r 1380 11 rvs complex; r 1380 12 fwd complex; r 1380 12 rvs complex; r 1380 13 fwd complex; r 1380 13 rvs complex; r 1380 14 fwd complex; r 1380 14 rvs complex; r 1380 15 fwd complex; r 1380 15 rvs complex; r 1380 16 fwd complex; r 1380 16 rvs complex; r 1380 17 fwd complex; r 1380 17 rvs complex; r 1380 18 fwd complex; r 1380 18 rvs complex; r 1380 19 fwd complex; r 1380 19 rvs complex; r 1380 1 fwd complex; r 1380 1 rvs complex; r 1380 20 fwd complex; r 1380 20 rvs complex; r 1380 21 fwd complex; r 1380 21 rvs complex; r 1380 22 fwd complex; r 1380 22 rvs complex; r 1380 23 fwd complex; r 1380 23 rvs complex; r 1380 2 fwd complex; r 1380 2 rvs complex; r 1380 3 fwd complex; r 1380 3 rvs complex; r 1380 4 fwd complex; r 1380 4 rvs complex; r 1380 5 fwd complex; r 1380 5 rvs complex; r 1380 6 fwd complex; r 1380 6 rvs complex; r 1380 7 fwd complex; r 1380 7 rvs complex; r 1380 8 fwd complex; r 1380 8 rvs complex; r 1380 9 fwd complex; r 1380 9 rvs complex; r 1381 10 fwd complex; r 1381 10 rvs complex; r 1381 11 fwd complex; r 1381 11 rvs complex; r 1381 12 fwd complex; r 1381 12 rvs complex; r 1381 13 fwd complex; r 1381 13 rvs complex; r 1381 14 fwd complex; r 1381 14 rvs complex; r 1381 15 fwd complex; r 1381 15 rvs complex; r 1381 16 fwd complex; r 1381 16 rvs complex; r 1381 17 fwd complex; r 1381 17 rvs complex; r 1381 18 fwd complex; r 1381 18 rvs complex; r 1381 19 fwd complex; r 1381 19 rvs complex; r 1381 1 fwd complex; r 1381 1 rvs complex; r 1381 20 fwd complex; r 1381 20 rvs complex; r 1381 21 fwd complex; r 1381 21 rvs complex; r 1381 22 fwd complex; r 1381 22 rvs complex; r 1381 23 fwd complex; r 1381 23 rvs complex; r 1381 2 fwd complex; r 1381 2 rvs complex; r 1381 3 fwd complex; r 1381 3 rvs complex; r 1381 4 fwd complex; r 1381 4 rvs complex; r 1381 5 fwd complex; r 1381 5 rvs complex; r 1381 6 fwd complex; r 1381 6 rvs complex; r 1381 7 fwd complex; r 1381 7 rvs complex; r 1381 8 fwd complex; r 1381 8 rvs complex; r 1381 9 fwd complex; r 1381 9 rvs complex; r 1382 10 fwd complex; r 1382 10 rvs complex; r 1382 11 fwd complex; r 1382 11 rvs complex; r 1382 12 fwd complex; r 1382 12 rvs complex; r 1382 13 fwd complex; r 1382 13 rvs complex; r 1382 14 fwd complex; r 1382 14 rvs complex; r 1382 15 fwd complex; r 1382 15 rvs complex; r 1382 16 fwd complex; r 1382 16 rvs complex; r 1382 17 fwd complex; r 1382 17 rvs complex; r 1382 18 fwd complex; r 1382 18 rvs complex; r 1382 19 fwd complex; r 1382 19 rvs complex; r 1382 1 fwd complex; r 1382 1 rvs complex.

Boundary reactions, cytoplasm, leaves the system: r 1382 20 fwd complex; r 1382 20 rvs complex; r 1382 21 fwd complex; r 1382 21 rvs complex; r 1382 22 fwd complex; r 1382 22 rvs complex; r 1382 23 fwd complex; r 1382 23 rvs complex; r 1382 24 fwd complex; r 1382 24 rvs complex; r 1382 25 fwd complex; r 1382 25 rvs complex; r 1382 26 fwd complex; r 1382 26 rvs complex; r 1382 2 fwd complex; r 1382 2 rvs complex; r 1382 3 fwd complex; r 1382 3 rvs complex; r 1382 4 fwd complex; r 1382 4 rvs complex; r 1382 5 fwd complex; r 1382 5 rvs complex; r 1382 6 fwd complex; r 1382 6 rvs complex; r 1382 7 fwd complex; r 1382 7 rvs complex; r 1382 8 fwd complex; r 1382 8 rvs complex; r 1382 9 fwd complex; r 1382 9 rvs complex; r 1383 1 fwd complex; r 1383 1 rvs complex; r 1383 2 fwd complex; r 1383 2 rvs complex; r 1383 3 fwd complex; r 1383 3 rvs complex; r 1383 4 fwd complex; r 1383 4 rvs complex; r 1383 5 fwd complex; r 1383 5 rvs complex; r 1383 6 fwd complex; r 1383 6 rvs complex; r 1383 7 fwd complex; r 1383 7 rvs complex; r 1383 8 fwd complex; r 1383 8 rvs complex; r 1383 9 fwd complex; r 1383 9 rvs complex; r 1384 1 complex; r 1384 2 complex; r 1384 3 complex; r 1385 fwd complex; r 1385 rvs complex; r 1386 1 complex; r 1386 2 complex; r 1386 3 complex; r 1386 4 complex; r 1386 5 complex; r 1386 6 complex; r 1387 1 complex; r 1387 2 complex; r 1387 3 complex; r 1387 4 complex; r 1387 5 complex; r 1387 6 complex; r 1388 fwd complex; r 1388 rvs complex; r 1389 1 fwd complex; r 1389 1 rvs complex; r 1389 2 fwd complex; r 1389 2 rvs complex; r 1389 3 fwd complex; r 1389 3 rvs complex; r 1389 4 fwd complex; r 1389 4 rvs complex; r 1389 5 fwd complex; r 1389 5 rvs complex; r 1390 10 fwd complex; r 1390 10 rvs complex; r 1390 11 fwd complex; r 1390 11 rvs complex; r 1390 12 fwd complex; r 1390 12 rvs complex; r 1390 13 fwd complex; r 1390 13 rvs complex; r 1390 14 fwd complex; r 1390 14 rvs complex; r 1390 15 fwd complex; r 1390 15 rvs complex; r 1390 16 fwd complex; r 1390 16 rvs complex; r 1390 17 fwd complex; r 1390 17 rvs complex; r 1390 18 fwd complex; r 1390 18 rvs complex; r 1390 19 fwd complex; r 1390 19 rvs complex; r 1390 1 fwd complex; r 1390 1 rvs complex; r 1390 20 fwd complex; r 1390 20 rvs complex; r 1390 21 fwd complex; r 1390 21 rvs complex; r 1390 22 fwd complex; r 1390 22 rvs complex; r 1390 23 fwd complex; r 1390 23 rvs complex; r 1390 24 fwd complex; r 1390 24 rvs complex; r 1390 25 fwd complex; r 1390 25 rvs complex; r 1390 2 fwd complex; r 1390 2 rvs complex; r 1390 3 fwd complex; r 1390 3 rvs complex; r 1390 4 fwd complex; r 1390 4 rvs complex; r 1390 5 fwd complex; r 1390 5 rvs complex; r 1390 6 fwd complex; r 1390 6 rvs complex; r 1390 7 fwd complex; r 1390 7 rvs complex; r 1390 8 fwd complex; r 1390 8 rvs complex; r 1390 9 fwd complex; r 1390 9 rvs complex; r 1391 complex; r 1392 10 fwd complex; r 1392 10 rvs complex; r 1392 11 fwd complex; r 1392 11 rvs complex; r 1392 12 fwd complex; r 1392 12 rvs complex; r 1392 13 fwd complex; r 1392 13 rvs complex; r 1392 14 fwd complex; r 1392 14 rvs complex; r 1392 15 fwd complex; r 1392 15 rvs complex; r 1392 16 fwd complex; r 1392 16 rvs complex; r 1392 1 fwd complex; r 1392 1 rvs complex; r 1392 2 fwd complex; r 1392 2 rvs complex; r 1392 3 fwd complex; r 1392 3 rvs complex; r 1392 4 fwd complex; r 1392 4 rvs complex.

Boundary reactions, cytoplasm, leaves the system: r 1392 5 fwd complex; r 1392 5 rvs complex; r 1392 6 fwd complex; r 1392 6 rvs complex; r 1392 7 fwd complex; r 1392 7 rvs complex; r 1392 8 fwd complex; r 1392 8 rvs complex; r 1392 9 fwd complex; r 1392 9 rvs complex; r 1393 1 complex; r 1393 2 complex; r 1394 10 fwd complex; r 1394 10 rvs complex; r 1394 11 fwd complex; r 1394 11 rvs complex; r 1394 12 fwd complex; r 1394 12 rvs complex; r 1394 1 fwd complex; r 1394 1 rvs complex; r 1394 2 fwd complex; r 1394 2 rvs complex; r 1394 3 fwd complex; r 1394 3 rvs complex; r 1394 4 fwd complex; r 1394 4 rvs complex; r 1394 5 fwd complex; r 1394 5 rvs complex; r 1394 6 fwd complex; r 1394 6 rvs complex; r 1394 7 fwd complex; r 1394 7 rvs complex; r 1394 8 fwd complex; r 1394 8 rvs complex; r 1394 9 fwd complex; r 1394 9 rvs complex; r 1395 10 fwd complex; r 1395 10 rvs complex; r 1395 11 fwd complex; r 1395 11 rvs complex; r 1395 12 fwd complex; r 1395 12 rvs complex; r 1395 13 fwd complex; r 1395 13 rvs complex; r 1395 14 fwd complex; r 1395 14 rvs complex; r 1395 15 fwd complex; r 1395 15 rvs complex; r 1395 1 fwd complex; r 1395 1 rvs complex; r 1395 2 fwd complex; r 1395 2 rvs complex; r 1395 3 fwd complex; r 1395 3 rvs complex; r 1395 4 fwd complex; r 1395 4 rvs complex; r 1395 5 fwd complex; r 1395 5 rvs complex; r 1395 6 fwd complex; r 1395 6 rvs complex; r 1395 7 fwd complex; r 1395 7 rvs complex; r 1395 8 fwd complex; r 1395 8 rvs complex; r 1395 9 fwd complex; r 1395 9 rvs complex; r 1396 1 complex; r 1396 2 complex; r 1396 3 complex; r 1396 4 complex; r 1396 5 complex; r 1396 6 complex; r 1397 complex; r 1398 10 fwd complex; r 1398 10 rvs complex; r 1398 11 fwd complex; r 1398 11 rvs complex; r 1398 12 fwd complex; r 1398 12 rvs complex; r 1398 13 fwd complex; r 1398 13 rvs complex; r 1398 14 fwd complex; r 1398 14 rvs complex; r 1398 15 fwd complex; r 1398 15 rvs complex; r 1398 16 fwd complex; r 1398 16 rvs complex; r 1398 17 fwd complex; r 1398 17 rvs complex; r 1398 18 fwd complex; r 1398 18 rvs complex; r 1398 19 fwd complex; r 1398 19 rvs complex; r 1398 1 fwd complex; r 1398 1 rvs complex; r 1398 20 fwd complex; r 1398 20 rvs complex; r 1398 21 fwd complex; r 1398 21 rvs complex; r 1398 22 fwd complex; r 1398 22 rvs complex; r 1398 23 fwd complex; r 1398 23 rvs complex; r 1398 24 fwd complex; r 1398 24 rvs complex; r 1398 25 fwd complex; r 1398 25 rvs complex; r 1398 2 fwd complex; r 1398 2 rvs complex; r 1398 3 fwd complex; r 1398 3 rvs complex; r 1398 4 fwd complex; r 1398 4 rvs complex; r 1398 5 fwd complex; r 1398 5 rvs complex; r 1398 6 fwd complex; r 1398 6 rvs complex; r 1398 7 fwd complex; r 1398 7 rvs complex; r 1398 8 fwd complex; r 1398 8 rvs complex; r 1398 9 fwd complex; r 1398 9 rvs complex; r 1399 1 complex; r 1399 2 complex; r 1400 1 fwd complex; r 1400 1 rvs complex; r 1400 2 fwd complex; r 1400 2 rvs complex; r 1401 1 complex; r 1401 10 complex; r 1401 11 complex; r 1401 12 complex; r 1401 13 complex; r 1401 14 complex; r 1401 15 complex; r 1401 16 complex; r 1401 17 complex; r 1401 18 complex; r 1401 19 complex; r 1401 2 complex; r 1401 20 complex; r 1401 21 complex; r 1401 22 complex; r 1401 23 complex; r 1401 24 complex; r 1401 25 complex; r 1401 26 complex; r 1401 27 complex; r 1401 28 complex.

Boundary reactions, cytoplasm, leaves the system: r 1401 29 complex; r 1401 3 complex; r 1401 4 complex; r 1401 5 complex; r 1401 6 complex; r 1401 7 complex; r 1401 8 complex; r 1401 9 complex; r 1402 1 complex; r 1402 10 complex; r 1402 11 complex; r 1402 12 complex; r 1402 13 complex; r 1402 14 complex; r 1402 15 complex; r 1402 16 complex; r 1402 17 complex; r 1402 18 complex; r 1402 19 complex; r 1402 2 complex; r 1402 20 complex; r 1402 21 complex; r 1402 22 complex; r 1402 23 complex; r 1402 24 complex; r 1402 25 complex; r 1402 26 complex; r 1402 27 complex; r 1402 28 complex; r 1402 29 complex; r 1402 3 complex; r 1402 4 complex; r 1402 5 complex; r 1402 6 complex; r 1402 7 complex; r 1402 8 complex; r 1402 9 complex; r 1403 1 complex; r 1403 10 complex; r 1403 11 complex; r 1403 12 complex; r 1403 13 complex; r 1403 14 complex; r 1403 15 complex; r 1403 16 complex; r 1403 17 complex; r 1403 18 complex; r 1403 19 complex; r 1403 2 complex; r 1403 20 complex; r 1403 21 complex; r 1403 22 complex; r 1403 23 complex; r 1403 24 complex; r 1403 25 complex; r 1403 26 complex; r 1403 27 complex; r 1403 28 complex; r 1403 29 complex; r 1403 3 complex; r 1403 4 complex; r 1403 5 complex; r 1403 6 complex; r 1403 7 complex; r 1403 8 complex; r 1403 9 complex; r 1404 1 complex; r 1404 2 complex; r 1404 3 complex; r 1404 4 complex; r 1404 5 complex; r 1405 10 fwd complex; r 1405 10 rvs complex; r 1405 1 fwd complex; r 1405 1 rvs complex; r 1405 2 fwd complex; r 1405 2 rvs complex; r 1405 3 fwd complex; r 1405 3 rvs complex; r 1405 4 fwd complex; r 1405 4 rvs complex; r 1405 5 fwd complex; r 1405 5 rvs complex; r 1405 6 fwd complex; r 1405 6 rvs complex; r 1405 7 fwd complex; r 1405 7 rvs complex; r 1405 8 fwd complex; r 1405 8 rvs complex; r 1405 9 fwd complex; r 1405 9 rvs complex; r 1406 1 fwd complex; r 1406 1 rvs complex; r 1406 2 fwd complex; r 1406 2 rvs complex; r 1406 3 fwd complex; r 1406 3 rvs complex; r 1406 4 fwd complex; r 1406 4 rvs complex; r 1407 10 fwd complex; r 1407 10 rvs complex; r 1407 1 fwd complex; r 1407 1 rvs complex; r 1407 2 fwd complex; r 1407 2 rvs complex; r 1407 3 fwd complex; r 1407 3 rvs complex; r 1407 4 fwd complex; r 1407 4 rvs complex; r 1407 5 fwd complex; r 1407 5 rvs complex; r 1407 6 fwd complex; r 1407 6 rvs complex; r 1407 7 fwd complex; r 1407 7 rvs complex; r 1407 8 fwd complex; r 1407 8 rvs complex; r 1407 9 fwd complex; r 1407 9 rvs complex; r 1408 1 fwd complex; r 1408 1 rvs complex; r 1408 2 fwd complex; r 1408 2 rvs complex; r 1408 3 fwd complex; r 1408 3 rvs complex; r 1408 4 fwd complex; r 1408 4 rvs complex; r 1408 5 fwd complex; r 1408 5 rvs complex; r 1408 6 fwd complex; r 1408 6 rvs complex; r 1408 7 fwd complex; r 1408 7 rvs complex; r 1408 8 fwd complex; r 1408 8 rvs complex; r 1409 10 fwd complex; r 1409 10 rvs complex; r 1409 1 fwd complex; r 1409 1 rvs complex; r 1409 2 fwd complex; r 1409 2 rvs complex; r 1409 3 fwd complex; r 1409 3 rvs complex; r 1409 4 fwd complex; r 1409 4 rvs complex; r 1409 5 fwd complex; r 1409 5 rvs complex; r 1409 6 fwd complex; r 1409 6 rvs complex; r 1409 7 fwd complex.

Boundary reactions, cytoplasm, leaves the system: r 1409 7 rvs complex; r 1409 8 fwd complex; r 1409 8 rvs complex; r 1409 9 fwd complex; r 1409 9 rvs complex; r 1410 1 fwd complex; r 1410 1 rvs complex; r 1410 2 fwd complex; r 1410 2 rvs complex; r 1410 3 fwd complex; r 1410 3 rvs complex; r 1410 4 fwd complex; r 1410 4 rvs complex; r 1410 5 fwd complex; r 1410 5 rvs complex; r 1411 1 fwd complex; r 1411 1 rvs complex; r 1411 2 fwd complex; r 1411 2 rvs complex; r 1411 3 fwd complex; r 1411 3 rvs complex; r 1411 4 fwd complex; r 1411 4 rvs complex; r 1411 5 fwd complex; r 1411 5 rvs complex; r 1412 1 fwd complex; r 1412 1 rvs complex; r 1412 2 fwd complex; r 1412 2 rvs complex; r 1412 3 fwd complex; r 1412 3 rvs complex; r 1412 4 fwd complex; r 1412 4 rvs complex; r 1412 5 fwd complex; r 1412 5 rvs complex; r 1412 6 fwd complex; r 1412 6 rvs complex; r 1412 7 fwd complex; r 1412 7 rvs complex; r 1412 8 fwd complex; r 1412 8 rvs complex; r 1413 1 fwd complex; r 1413 1 rvs complex; r 1413 2 fwd complex; r 1413 2 rvs complex; r 1413 3 fwd complex; r 1413 3 rvs complex; r 1413 4 fwd complex; r 1413 4 rvs complex; r 1413 5 fwd complex; r 1413 5 rvs complex; r 1413 6 fwd complex; r 1413 6 rvs complex; r 1413 7 fwd complex; r 1413 7 rvs complex; r 1413 8 fwd complex; r 1413 8 rvs complex; r 1414 1 fwd complex; r 1414 1 rvs complex; r 1414 2 fwd complex; r 1414 2 rvs complex; r 1414 3 fwd complex; r 1414 3 rvs complex; r 1414 4 fwd complex; r 1414 4 rvs complex; r 1414 5 fwd complex; r 1414 5 rvs complex; r 1414 6 fwd complex; r 1414 6 rvs complex; r 1414 7 fwd complex; r 1414 7 rvs complex; r 1414 8 fwd complex; r 1414 8 rvs complex; r 1414 9 fwd complex; r 1414 9 rvs complex; r 1415 10 fwd complex; r 1415 10 rvs complex; r 1415 11 fwd complex; r 1415 11 rvs complex; r 1415 12 fwd complex; r 1415 12 rvs complex; r 1415 13 fwd complex; r 1415 13 rvs complex; r 1415 14 fwd complex; r 1415 14 rvs complex; r 1415 15 fwd complex; r 1415 15 rvs complex; r 1415 16 fwd complex; r 1415 16 rvs complex; r 1415 17 fwd complex; r 1415 17 rvs complex; r 1415 18 fwd complex; r 1415 18 rvs complex; r 1415 19 fwd complex; r 1415 19 rvs complex; r 1415 1 fwd complex; r 1415 1 rvs complex; r 1415 20 fwd complex; r 1415 20 rvs complex; r 1415 21 fwd complex; r 1415 21 rvs complex; r 1415 2 fwd complex; r 1415 2 rvs complex; r 1415 3 fwd complex; r 1415 3 rvs complex; r 1415 4 fwd complex; r 1415 4 rvs complex; r 1415 5 fwd complex; r 1415 5 rvs complex; r 1415 6 fwd complex; r 1415 6 rvs complex; r 1415 7 fwd complex; r 1415 7 rvs complex; r 1415 8 fwd complex; r 1415 8 rvs complex; r 1415 9 fwd complex; r 1415 9 rvs complex; r 1416 1 fwd complex; r 1416 1 rvs complex; r 1416 2 fwd complex; r 1416 2 rvs complex; r 1416 3 fwd complex; r 1416 3 rvs complex; r 1416 4 fwd complex; r 1416 4 rvs complex; r 1416 5 fwd complex; r 1416 5 rvs complex; r 1416 6 fwd complex; r 1416 6 rvs complex; r 1416 7 fwd complex; r 1416 7 rvs complex; r 1416 8 fwd complex; r 1416 8 rvs complex; r 1417 1 fwd complex; r 1417 1 rvs complex; r 1417 2 fwd complex; r 1417 2 rvs complex; r 1417 3 fwd complex; r 1417 3 rvs complex; r 1417 4 fwd complex; r 1417 4 rvs complex; r 1418 10 fwd complex; r 1418 10 rvs complex; r 1418 11 fwd complex; r 1418 11 rvs complex; r 1418 12 fwd complex; r 1418 12 rvs complex; r 1418 1 fwd complex; r 1418 1 rvs complex; r 1418 2 fwd complex.

Boundary reactions, cytoplasm, leaves the system: r 1418 2 rvs complex; r 1418 3 fwd complex; r 1418 3 rvs complex; r 1418 4 fwd complex; r 1418 4 rvs complex; r 1418 5 fwd complex; r 1418 5 rvs complex; r 1418 6 fwd complex; r 1418 6 rvs complex; r 1418 7 fwd complex; r 1418 7 rvs complex; r 1418 8 fwd complex; r 1418 8 rvs complex; r 1418 9 fwd complex; r 1418 9 rvs complex; r 1419 1 fwd complex; r 1419 1 rvs complex; r 1419 2 fwd complex; r 1419 2 rvs complex; r 1419 3 fwd complex; r 1419 3 rvs complex; r 1419 4 fwd complex; r 1419 4 rvs complex; r 1419 5 fwd complex; r 1419 5 rvs complex; r 1419 6 fwd complex; r 1419 6 rvs complex; r 1419 7 fwd complex; r 1419 7 rvs complex; r 1419 8 fwd complex; r 1419 8 rvs complex; r 1419 9 fwd complex; r 1419 9 rvs complex; r 1420 1 fwd complex; r 1420 1 rvs complex; r 1420 2 fwd complex; r 1420 2 rvs complex; r 1420 3 fwd complex; r 1420 3 rvs complex; r 1420 4 fwd complex; r 1420 4 rvs complex; r 1420 5 fwd complex; r 1420 5 rvs complex; r 1420 6 fwd complex; r 1420 6 rvs complex; r 1421 fwd complex; r 1421 rvs complex; r 1422 1 fwd complex; r 1422 1 rvs complex; r 1422 2 fwd complex; r 1422 2 rvs complex; r 1422 3 fwd complex; r 1422 3 rvs complex; r 1422 4 fwd complex; r 1422 4 rvs complex; r 1422 5 fwd complex; r 1422 5 rvs complex; r 1422 6 fwd complex; r 1422 6 rvs complex; r 1423 10 fwd complex; r 1423 10 rvs complex; r 1423 11 fwd complex; r 1423 11 rvs complex; r 1423 1 fwd complex; r 1423 1 rvs complex; r 1423 2 fwd complex; r 1423 2 rvs complex; r 1423 3 fwd complex; r 1423 3 rvs complex; r 1423 4 fwd complex; r 1423 4 rvs complex; r 1423 5 fwd complex; r 1423 5 rvs complex; r 1423 6 fwd complex; r 1423 6 rvs complex; r 1423 7 fwd complex; r 1423 7 rvs complex; r 1423 8 fwd complex; r 1423 8 rvs complex; r 1423 9 fwd complex; r 1423 9 rvs complex; r 1424 10 fwd complex; r 1424 10 rvs complex; r 1424 11 fwd complex; r 1424 11 rvs complex; r 1424 1 fwd complex; r 1424 1 rvs complex; r 1424 2 fwd complex; r 1424 2 rvs complex; r 1424 3 fwd complex; r 1424 3 rvs complex; r 1424 4 fwd complex; r 1424 4 rvs complex; r 1424 5 fwd complex; r 1424 5 rvs complex; r 1424 6 fwd complex; r 1424 6 rvs complex; r 1424 7 fwd complex; r 1424 7 rvs complex; r 1424 8 fwd complex; r 1424 8 rvs complex; r 1424 9 fwd complex; r 1424 9 rvs complex; r 1425 10 fwd complex; r 1425 10 rvs complex; r 1425 11 fwd complex; r 1425 11 rvs complex; r 1425 12 fwd complex; r 1425 12 rvs complex; r 1425 13 fwd complex; r 1425 13 rvs complex; r 1425 14 fwd complex; r 1425 14 rvs complex; r 1425 15 fwd complex; r 1425 15 rvs complex; r 1425 16 fwd complex; r 1425 16 rvs complex; r 1425 17 fwd complex; r 1425 17 rvs complex; r 1425 18 fwd complex; r 1425 18 rvs complex; r 1425 19 fwd complex; r 1425 19 rvs complex; r 1425 1 fwd complex; r 1425 1 rvs complex; r 1425 20 fwd complex; r 1425 20 rvs complex; r 1425 21 fwd complex; r 1425 21 rvs complex; r 1425 22 fwd complex; r 1425 22 rvs complex; r 1425 23 fwd complex; r 1425 23 rvs complex; r 1425 2 fwd complex; r 1425 2 rvs complex; r 1425 3 fwd complex; r 1425 3 rvs complex; r 1425 4 fwd complex; r 1425 4 rvs complex; r 1425 5 fwd complex; r 1425 5 rvs complex; r 1425 6 fwd complex; r 1425 6 rvs complex; r 1425 7 fwd complex; r 1425 7 rvs complex; r 1425 8 fwd complex; r 1425 8 rvs complex; r 1425 9 fwd complex; r 1425 9 rvs complex; r 1426 10 fwd complex.

Boundary reactions, cytoplasm, leaves the system: r 1426 10 rvs complex; r 1426 11 fwd complex; r 1426 11 rvs complex; r 1426 12 fwd complex; r 1426 12 rvs complex; r 1426 13 fwd complex; r 1426 13 rvs complex; r 1426 14 fwd complex; r 1426 14 rvs complex; r 1426 15 fwd complex; r 1426 15 rvs complex; r 1426 16 fwd complex; r 1426 16 rvs complex; r 1426 1 fwd complex; r 1426 1 rvs complex; r 1426 2 fwd complex; r 1426 2 rvs complex; r 1426 3 fwd complex; r 1426 3 rvs complex; r 1426 4 fwd complex; r 1426 4 rvs complex; r 1426 5 fwd complex; r 1426 5 rvs complex; r 1426 6 fwd complex; r 1426 6 rvs complex; r 1426 7 fwd complex; r 1426 7 rvs complex; r 1426 8 fwd complex; r 1426 8 rvs complex; r 1426 9 fwd complex; r 1426 9 rvs complex; r 1427 1 fwd complex; r 1427 1 rvs complex; r 1427 2 fwd complex; r 1427 2 rvs complex; r 1428 1 fwd complex; r 1428 1 rvs complex; r 1428 2 fwd complex; r 1428 2 rvs complex; r 1428 3 fwd complex; r 1428 3 rvs complex; r 1428 4 fwd complex; r 1428 4 rvs complex; r 1428 5 fwd complex; r 1428 5 rvs complex; r 1429 1 fwd complex; r 1429 1 rvs complex; r 1429 2 fwd complex; r 1429 2 rvs complex; r 1429 3 fwd complex; r 1429 3 rvs complex; r 1429 4 fwd complex; r 1429 4 rvs complex; r 1429 5 fwd complex; r 1429 5 rvs complex; r 1429 6 fwd complex; r 1429 6 rvs complex; r 1429 7 fwd complex; r 1429 7 rvs complex; r 1429 8 fwd complex; r 1429 8 rvs complex; r 1430 10 fwd complex; r 1430 10 rvs complex; r 1430 1 fwd complex; r 1430 1 rvs complex; r 1430 2 fwd complex; r 1430 2 rvs complex; r 1430 3 fwd complex; r 1430 3 rvs complex; r 1430 4 fwd complex; r 1430 4 rvs complex; r 1430 5 fwd complex; r 1430 5 rvs complex; r 1430 6 fwd complex; r 1430 6 rvs complex; r 1430 7 fwd complex; r 1430 7 rvs complex; r 1430 8 fwd complex; r 1430 8 rvs complex; r 1430 9 fwd complex; r 1430 9 rvs complex; r 1431 10 fwd complex; r 1431 10 rvs complex; r 1431 1 fwd complex; r 1431 1 rvs complex; r 1431 2 fwd complex; r 1431 2 rvs complex; r 1431 3 fwd complex; r 1431 3 rvs complex; r 1431 4 fwd complex; r 1431 4 rvs complex; r 1431 5 fwd complex; r 1431 5 rvs complex; r 1431 6 fwd complex; r 1431 6 rvs complex; r 1431 7 fwd complex; r 1431 7 rvs complex; r 1431 8 fwd complex; r 1431 8 rvs complex; r 1431 9 fwd complex; r 1431 9 rvs complex; r 1432 1 fwd complex; r 1432 1 rvs complex; r 1432 2 fwd complex; r 1432 2 rvs complex; r 1432 3 fwd complex; r 1432 3 rvs complex; r 1432 4 fwd complex; r 1432 4 rvs complex; r 1432 5 fwd complex; r 1432 5 rvs complex; r 1432 6 fwd complex; r 1432 6 rvs complex; r 1432 7 fwd complex; r 1432 7 rvs complex; r 1432 8 fwd complex; r 1432 8 rvs complex; r 1433 1 fwd complex; r 1433 1 rvs complex; r 1433 2 fwd complex; r 1433 2 rvs complex; r 1433 3 fwd complex; r 1433 3 rvs complex; r 1433 4 fwd complex; r 1433 4 rvs complex; r 1433 5 fwd complex; r 1433 5 rvs complex; r 1433 6 fwd complex; r 1433 6 rvs complex; r 1433 7 fwd complex; r 1433 7 rvs complex; r 1433 8 fwd complex; r 1433 8 rvs complex; r 1433 9 fwd complex; r 1433 9 rvs complex; r 1434 10 fwd complex; r 1434 10 rvs complex; r 1434 11 fwd complex; r 1434 11 rvs complex; r 1434 12 fwd complex; r 1434 12 rvs complex; r 1434 13 fwd complex; r 1434 13 rvs complex; r 1434 14 fwd complex; r 1434 14 rvs complex; r 1434 15 fwd complex; r 1434 15 rvs complex; r 1434 16 fwd complex; r 1434 16 rvs complex; r 1434 1 fwd complex.

Boundary reactions, cytoplasm, leaves the system: r 1434 1 rvs complex; r 1434 2 fwd complex; r 1434 2 rvs complex; r 1434 3 fwd complex; r 1434 3 rvs complex; r 1434 4 fwd complex; r 1434 4 rvs complex; r 1434 5 fwd complex; r 1434 5 rvs complex; r 1434 6 fwd complex; r 1434 6 rvs complex; r 1434 7 fwd complex; r 1434 7 rvs complex; r 1434 8 fwd complex; r 1434 8 rvs complex; r 1434 9 fwd complex; r 1434 9 rvs complex; r 1435 10 fwd complex; r 1435 10 rvs complex; r 1435 11 fwd complex; r 1435 11 rvs complex; r 1435 12 fwd complex; r 1435 12 rvs complex; r 1435 13 fwd complex; r 1435 13 rvs complex; r 1435 14 fwd complex; r 1435 14 rvs complex; r 1435 15 fwd complex; r 1435 15 rvs complex; r 1435 16 fwd complex; r 1435 16 rvs complex; r 1435 17 fwd complex; r 1435 17 rvs complex; r 1435 18 fwd complex; r 1435 18 rvs complex; r 1435 19 fwd complex; r 1435 19 rvs complex; r 1435 1 fwd complex; r 1435 1 rvs complex; r 1435 20 fwd complex; r 1435 20 rvs complex; r 1435 21 fwd complex; r 1435 21 rvs complex; r 1435 2 fwd complex; r 1435 2 rvs complex; r 1435 3 fwd complex; r 1435 3 rvs complex; r 1435 4 fwd complex; r 1435 4 rvs complex; r 1435 5 fwd complex; r 1435 5 rvs complex; r 1435 6 fwd complex; r 1435 6 rvs complex; r 1435 7 fwd complex; r 1435 7 rvs complex; r 1435 8 fwd complex; r 1435 8 rvs complex; r 1435 9 fwd complex; r 1435 9 rvs complex; r 1436 10 fwd complex; r 1436 10 rvs complex; r 1436 11 fwd complex; r 1436 11 rvs complex; r 1436 12 fwd complex; r 1436 12 rvs complex; r 1436 13 fwd complex; r 1436 13 rvs complex; r 1436 14 fwd complex; r 1436 14 rvs complex; r 1436 15 fwd complex; r 1436 15 rvs complex; r 1436 16 fwd complex; r 1436 16 rvs complex; r 1436 17 fwd complex; r 1436 17 rvs complex; r 1436 18 fwd complex; r 1436 18 rvs complex; r 1436 19 fwd complex; r 1436 19 rvs complex; r 1436 1 fwd complex; r 1436 1 rvs complex; r 1436 20 fwd complex; r 1436 20 rvs complex; r 1436 21 fwd complex; r 1436 21 rvs complex; r 1436 2 fwd complex; r 1436 2 rvs complex; r 1436 3 fwd complex; r 1436 3 rvs complex; r 1436 4 fwd complex; r 1436 4 rvs complex; r 1436 5 fwd complex; r 1436 5 rvs complex; r 1436 6 fwd complex; r 1436 6 rvs complex; r 1436 7 fwd complex; r 1436 7 rvs complex; r 1436 8 fwd complex; r 1436 8 rvs complex; r 1436 9 fwd complex; r 1436 9 rvs complex; r 1437 1 fwd complex; r 1437 1 rvs complex; r 1437 2 fwd complex; r 1437 2 rvs complex; r 1437 3 fwd complex; r 1437 3 rvs complex; r 1437 4 fwd complex; r 1437 4 rvs complex; r 1437 5 fwd complex; r 1437 5 rvs complex; r 1437 6 fwd complex; r 1437 6 rvs complex; r 1437 7 fwd complex; r 1437 7 rvs complex; r 1437 8 fwd complex; r 1437 8 rvs complex; r 1437 9 fwd complex; r 1437 9 rvs complex; r 1438 1 fwd complex; r 1438 1 rvs complex; r 1438 2 fwd complex; r 1438 2 rvs complex; r 1438 3 fwd complex; r 1438 3 rvs complex; r 1438 4 fwd complex; r 1438 4 rvs complex; r 1438 5 fwd complex; r 1438 5 rvs complex; r 1439 1 fwd complex; r 1439 1 rvs complex; r 1439 2 fwd complex; r 1439 2 rvs complex; r 1439 3 fwd complex; r 1439 3 rvs complex; r 1439 4 fwd complex; r 1439 4 rvs complex; r 1440 1 fwd complex; r 1440 1 rvs complex; r 1440 2 fwd complex; r 1440 2 rvs complex; r 1440 3 fwd complex; r 1440 3 rvs complex; r 1440 4 fwd complex; r 1440 4 rvs complex; r 1441 10 fwd complex; r 1441 10 rvs complex; r 1441 11 fwd complex; r 1441 11 rvs complex; r 1441 12 fwd complex.

Boundary reactions, cytoplasm, leaves the system: r 1441 12 rvs complex; r 1441 13 fwd complex; r 1441 13 rvs complex; r 1441 14 fwd complex; r 1441 14 rvs complex; r 1441 15 fwd complex; r 1441 15 rvs complex; r 1441 16 fwd complex; r 1441 16 rvs complex; r 1441 17 fwd complex; r 1441 17 rvs complex; r 1441 18 fwd complex; r 1441 18 rvs complex; r 1441 19 fwd complex; r 1441 19 rvs complex; r 1441 1 fwd complex; r 1441 1 rvs complex; r 1441 20 fwd complex; r 1441 20 rvs complex; r 1441 21 fwd complex; r 1441 21 rvs complex; r 1441 2 fwd complex; r 1441 2 rvs complex; r 1441 3 fwd complex; r 1441 3 rvs complex; r 1441 4 fwd complex; r 1441 4 rvs complex; r 1441 5 fwd complex; r 1441 5 rvs complex; r 1441 6 fwd complex; r 1441 6 rvs complex; r 1441 7 fwd complex; r 1441 7 rvs complex; r 1441 8 fwd complex; r 1441 8 rvs complex; r 1441 9 fwd complex; r 1441 9 rvs complex; r 1442 10 fwd complex; r 1442 10 rvs complex; r 1442 1 fwd complex; r 1442 1 rvs complex; r 1442 2 fwd complex; r 1442 2 rvs complex; r 1442 3 fwd complex; r 1442 3 rvs complex; r 1442 4 fwd complex; r 1442 4 rvs complex; r 1442 5 fwd complex; r 1442 5 rvs complex; r 1442 6 fwd complex; r 1442 6 rvs complex; r 1442 7 fwd complex; r 1442 7 rvs complex; r 1442 8 fwd complex; r 1442 8 rvs complex; r 1442 9 fwd complex; r 1442 9 rvs complex; r 1443 1 fwd complex; r 1443 1 rvs complex; r 1443 2 fwd complex; r 1443 2 rvs complex; r 1444 1 fwd complex; r 1444 1 rvs complex; r 1444 2 fwd complex; r 1444 2 rvs complex; r 1444 3 fwd complex; r 1444 3 rvs complex; r 1444 4 fwd complex; r 1444 4 rvs complex; r 1444 5 fwd complex; r 1444 5 rvs complex; r 1444 6 fwd complex; r 1444 6 rvs complex; r 1444 7 fwd complex; r 1444 7 rvs complex; r 1445 1 fwd complex; r 1445 1 rvs complex; r 1445 2 fwd complex; r 1445 2 rvs complex; r 1445 3 fwd complex; r 1445 3 rvs complex; r 1445 4 fwd complex; r 1445 4 rvs complex; r 1445 5 fwd complex; r 1445 5 rvs complex; r 1445 6 fwd complex; r 1445 6 rvs complex; r 1445 7 fwd complex; r 1445 7 rvs complex; r 1446 1 fwd complex; r 1446 1 rvs complex; r 1446 2 fwd complex; r 1446 2 rvs complex; r 1447 10 fwd complex; r 1447 10 rvs complex; r 1447 1 fwd complex; r 1447 1 rvs complex; r 1447 2 fwd complex; r 1447 2 rvs complex; r 1447 3 fwd complex; r 1447 3 rvs complex; r 1447 4 fwd complex; r 1447 4 rvs complex; r 1447 5 fwd complex; r 1447 5 rvs complex; r 1447 6 fwd complex; r 1447 6 rvs complex; r 1447 7 fwd complex; r 1447 7 rvs complex; r 1447 8 fwd complex; r 1447 8 rvs complex; r 1447 9 fwd complex; r 1447 9 rvs complex; r 1448 1 fwd complex; r 1448 1 rvs complex; r 1448 2 fwd complex; r 1448 2 rvs complex; r 1448 3 fwd complex; r 1448 3 rvs complex; r 1448 4 fwd complex; r 1448 4 rvs complex; r 1448 5 fwd complex; r 1448 5 rvs complex; r 1448 6 fwd complex; r 1448 6 rvs complex; r 1448 7 fwd complex; r 1448 7 rvs complex; r 1449 1 fwd complex; r 1449 1 rvs complex; r 1449 2 fwd complex; r 1449 2 rvs complex; r 1449 3 fwd complex; r 1449 3 rvs complex; r 1449 4 fwd complex; r 1449 4 rvs complex; r 1449 5 fwd complex; r 1449 5 rvs complex; r 1449 6 fwd complex; r 1449 6 rvs complex; r 1449 7 fwd complex; r 1449 7 rvs complex; r 1449 8 fwd complex; r 1449 8 rvs complex; r 1449 9 fwd complex; r 1449 9 rvs complex; r 1450 1 fwd complex; r 1450 1 rvs complex; r 1450 2 fwd complex; r 1450 2 rvs complex; r 1450 3 fwd complex.

Boundary reactions, cytoplasm, leaves the system: r 1450 3 rvs complex; r 1451 10 fwd complex; r 1451 10 rvs complex; r 1451 11 fwd complex; r 1451 11 rvs complex; r 1451 12 fwd complex; r 1451 12 rvs complex; r 1451 13 fwd complex; r 1451 13 rvs complex; r 1451 1 fwd complex; r 1451 1 rvs complex; r 1451 2 fwd complex; r 1451 2 rvs complex; r 1451 3 fwd complex; r 1451 3 rvs complex; r 1451 4 fwd complex; r 1451 4 rvs complex; r 1451 5 fwd complex; r 1451 5 rvs complex; r 1451 6 fwd complex; r 1451 6 rvs complex; r 1451 7 fwd complex; r 1451 7 rvs complex; r 1451 8 fwd complex; r 1451 8 rvs complex; r 1451 9 fwd complex; r 1451 9 rvs complex; r 1452 10 fwd complex; r 1452 10 rvs complex; r 1452 11 fwd complex; r 1452 11 rvs complex; r 1452 12 fwd complex; r 1452 12 rvs complex; r 1452 13 fwd complex; r 1452 13 rvs complex; r 1452 14 fwd complex; r 1452 14 rvs complex; r 1452 15 fwd complex; r 1452 15 rvs complex; r 1452 16 fwd complex; r 1452 16 rvs complex; r 1452 17 fwd complex; r 1452 17 rvs complex; r 1452 18 fwd complex; r 1452 18 rvs complex; r 1452 19 fwd complex; r 1452 19 rvs complex; r 1452 1 fwd complex; r 1452 1 rvs complex; r 1452 20 fwd complex; r 1452 20 rvs complex; r 1452 21 fwd complex; r 1452 21 rvs complex; r 1452 22 fwd complex; r 1452 22 rvs complex; r 1452 23 fwd complex; r 1452 23 rvs complex; r 1452 24 fwd complex; r 1452 24 rvs complex; r 1452 25 fwd complex; r 1452 25 rvs complex; r 1452 26 fwd complex; r 1452 26 rvs complex; r 1452 2 fwd complex; r 1452 2 rvs complex; r 1452 3 fwd complex; r 1452 3 rvs complex; r 1452 4 fwd complex; r 1452 4 rvs complex; r 1452 5 fwd complex; r 1452 5 rvs complex; r 1452 6 fwd complex; r 1452 6 rvs complex; r 1452 7 fwd complex; r 1452 7 rvs complex; r 1452 8 fwd complex; r 1452 8 rvs complex; r 1452 9 fwd complex; r 1452 9 rvs complex; r 1453 10 fwd complex; r 1453 10 rvs complex; r 1453 11 fwd complex; r 1453 11 rvs complex; r 1453 12 fwd complex; r 1453 12 rvs complex; r 1453 13 fwd complex; r 1453 13 rvs complex; r 1453 14 fwd complex; r 1453 14 rvs complex; r 1453 15 fwd complex; r 1453 15 rvs complex; r 1453 16 fwd complex; r 1453 16 rvs complex; r 1453 17 fwd complex; r 1453 17 rvs complex; r 1453 18 fwd complex; r 1453 18 rvs complex; r 1453 19 fwd complex; r 1453 19 rvs complex; r 1453 1 fwd complex; r 1453 1 rvs complex; r 1453 20 fwd complex; r 1453 20 rvs complex; r 1453 21 fwd complex; r 1453 21 rvs complex; r 1453 22 fwd complex; r 1453 22 rvs complex; r 1453 23 fwd complex; r 1453 23 rvs complex; r 1453 2 fwd complex; r 1453 2 rvs complex; r 1453 3 fwd complex; r 1453 3 rvs complex; r 1453 4 fwd complex; r 1453 4 rvs complex; r 1453 5 fwd complex; r 1453 5 rvs complex; r 1453 6 fwd complex; r 1453 6 rvs complex; r 1453 7 fwd complex; r 1453 7 rvs complex; r 1453 8 fwd complex; r 1453 8 rvs complex; r 1453 9 fwd complex; r 1453 9 rvs complex; r 1454 1 fwd complex; r 1454 1 rvs complex; r 1454 2 fwd complex; r 1454 2 rvs complex; r 1454 3 fwd complex; r 1454 3 rvs complex; r 1454 4 fwd complex; r 1454 4 rvs complex; r 1454 5 fwd complex; r 1454 5 rvs complex; r 1454 6 fwd complex; r 1454 6 rvs complex; r 1455 10 fwd complex; r 1455 10 rvs complex; r 1455 11 fwd complex; r 1455 11 rvs complex; r 1455 12 fwd complex; r 1455 12 rvs complex; r 1455 13 fwd complex; r 1455 13 rvs complex; r 1455 14 fwd complex; r 1455 14 rvs complex; r 1455 15 fwd complex; r 1455 15 rvs complex; r 1455 16 fwd complex.

Boundary reactions, cytoplasm, leaves the system: r 1455 16 rvs complex; r 1455 17 fwd complex; r 1455 17 rvs complex; r 1455 18 fwd complex; r 1455 18 rvs complex; r 1455 19 fwd complex; r 1455 19 rvs complex; r 1455 1 fwd complex; r 1455 1 rvs complex; r 1455 20 fwd complex; r 1455 20 rvs complex; r 1455 21 fwd complex; r 1455 21 rvs complex; r 1455 22 fwd complex; r 1455 22 rvs complex; r 1455 2 fwd complex; r 1455 2 rvs complex; r 1455 3 fwd complex; r 1455 3 rvs complex; r 1455 4 fwd complex; r 1455 4 rvs complex; r 1455 5 fwd complex; r 1455 5 rvs complex; r 1455 6 fwd complex; r 1455 6 rvs complex; r 1455 7 fwd complex; r 1455 7 rvs complex; r 1455 8 fwd complex; r 1455 8 rvs complex; r 1455 9 fwd complex; r 1455 9 rvs complex; r 1456 1 fwd complex; r 1456 1 rvs complex; r 1456 2 fwd complex; r 1456 2 rvs complex; r 1456 3 fwd complex; r 1456 3 rvs complex; r 1456 4 fwd complex; r 1456 4 rvs complex; r 1456 5 fwd complex; r 1456 5 rvs complex; r 1456 6 fwd complex; r 1456 6 rvs complex; r 1457 10 fwd complex; r 1457 10 rvs complex; r 1457 11 fwd complex; r 1457 11 rvs complex; r 1457 12 fwd complex; r 1457 12 rvs complex; r 1457 13 fwd complex; r 1457 13 rvs complex; r 1457 14 fwd complex; r 1457 14 rvs complex; r 1457 15 fwd complex; r 1457 15 rvs complex; r 1457 16 fwd complex; r 1457 16 rvs complex; r 1457 17 fwd complex; r 1457 17 rvs complex; r 1457 18 fwd complex; r 1457 18 rvs complex; r 1457 19 fwd complex; r 1457 19 rvs complex; r 1457 1 fwd complex; r 1457 1 rvs complex; r 1457 2 fwd complex; r 1457 2 rvs complex; r 1457 3 fwd complex; r 1457 3 rvs complex; r 1457 4 fwd complex; r 1457 4 rvs complex; r 1457 5 fwd complex; r 1457 5 rvs complex; r 1457 6 fwd complex; r 1457 6 rvs complex; r 1457 7 fwd complex; r 1457 7 rvs complex; r 1457 8 fwd complex; r 1457 8 rvs complex; r 1457 9 fwd complex; r 1457 9 rvs complex; r 1458 10 fwd complex; r 1458 10 rvs complex; r 1458 11 fwd complex; r 1458 11 rvs complex; r 1458 12 fwd complex; r 1458 12 rvs complex; r 1458 13 fwd complex; r 1458 13 rvs complex; r 1458 14 fwd complex; r 1458 14 rvs complex; r 1458 15 fwd complex; r 1458 15 rvs complex; r 1458 16 fwd complex; r 1458 16 rvs complex; r 1458 17 fwd complex; r 1458 17 rvs complex; r 1458 18 fwd complex; r 1458 18 rvs complex; r 1458 19 fwd complex; r 1458 19 rvs complex; r 1458 1 fwd complex; r 1458 1 rvs complex; r 1458 20 fwd complex; r 1458 20 rvs complex; r 1458 21 fwd complex; r 1458 21 rvs complex; r 1458 22 fwd complex; r 1458 22 rvs complex; r 1458 23 fwd complex; r 1458 23 rvs complex; r 1458 24 fwd complex; r 1458 24 rvs complex; r 1458 2 fwd complex; r 1458 2 rvs complex; r 1458 3 fwd complex; r 1458 3 rvs complex; r 1458 4 fwd complex; r 1458 4 rvs complex; r 1458 5 fwd complex; r 1458 5 rvs complex; r 1458 6 fwd complex; r 1458 6 rvs complex; r 1458 7 fwd complex; r 1458 7 rvs complex; r 1458 8 fwd complex; r 1458 8 rvs complex; r 1458 9 fwd complex; r 1458 9 rvs complex; r 1459 10 fwd complex; r 1459 10 rvs complex; r 1459 11 fwd complex; r 1459 11 rvs complex; r 1459 12 fwd complex; r 1459 12 rvs complex; r 1459 13 fwd complex; r 1459 13 rvs complex; r 1459 14 fwd complex; r 1459 14 rvs complex; r 1459 15 fwd complex; r 1459 15 rvs complex; r 1459 16 fwd complex; r 1459 16 rvs complex; r 1459 17 fwd complex; r 1459 17 rvs complex; r 1459 18 fwd complex; r 1459 18 rvs complex; r 1459 19 fwd complex; r 1459 19 rvs complex; r 1459 1 fwd complex.